EMBL GEMs Mucispirillum schaedleri ASF457: genome-scale metabolic model of Mucispirillum schaedleri ASF457
Built automatically with CarveMe from the RefSeq genome (Machado et al. 2018, PMID 30192979).

The model has 1266 reactions, 982 metabolites and 455 genes. Metabolites by compartment: cytosol 709, periplasm 165, extracellular space 108.
The model file names no subsystems; reactions are grouped by the subsystem or pathway that their identifiers have in BiGG, VMH, KEGG or MetaCyc, so a group may be only a fragment of its pathway.

Subsystems (reactions, genes):
- Glycerophospholipid metabolism: 134, 14
- Cell Envelope Biosynthesis: 117, 30
- Exchange and demand reactions: 111, 0
- Cofactor and Prosthetic Group Biosynthesis: 107, 73
- Transport, Inner Membrane: 91, 24
- Nucleotide Salvage Pathway: 72, 28
- Transport, Outer Membrane Porin: 65, 2
- Transport: 43, 41
- Alternate Carbon Metabolism: 39, 33
- Lipopolysaccharide Biosynthesis / Recycling: 39, 19
- Transport, extracellular: 30, 12
- Membrane Lipid Metabolism: 28, 9
- Murein Recycling: 23, 11
- Inorganic Ion Transport and Metabolism: 23, 14
- Arginine and proline metabolism: 22, 18
- Purine and Pyrimidine Biosynthesis: 22, 22
- Valine, leucine, and isoleucine metabolism: 15, 10
- Methionine Metabolism: 14, 7
- Glycolysis / Gluconeogenesis: 14, 17
- Tyrosine, Tryptophan, and Phenylalanine Metabolism: 13, 14
- Threonine and Lysine Metabolism: 12, 10
- Oxidative Phosphorylation: 12, 11
- Cysteine Metabolism: 11, 9
- Vitamins and Cofactor Biosynthesis: 11, 9
- Histidine metabolism: 10, 10
- Folate Metabolism: 9, 5
- Murein Biosynthesis: 9, 5
- Amino Acid Metabolism: 8, 5
- Reactions with no subsystem: 8, 6
- Glycine and Serine Metabolism: 7, 4
- Transport, Outer Membrane: 6, 1
- Aromatic Compounds Degradation, Nicotinic acid pathway: 6, 0
- Amino acids and related molecules: 6, 4
- Pyruvate metabolism: 5, 4
- Alanine and Aspartate Metabolism: 5, 7
- Energy Metabolism: 5, 5
- Pyrimidine metabolism: 5, 3
- Pentose phosphate pathway: 5, 3
- 4 hydroxyphenylacetate catabolism: 4, 1
- Citric Acid Cycle: 4, 4
- Nucleotide Metabolism: 4, 5
- Fatty Acid Metabolism: 4, 0
- Anaplerotic Reactions: 4, 6
- NAD Metabolism: 4, 1
- Tyrosine metabolism: 3, 1
- Riboflavin metabolism: 3, 2
- Lysine biosynthesis: 3, 1
- Fatty acid activation: 3, 1
- TCA cycle: 3, 3
- Glutamate metabolism: 3, 4
- Glyoxylate Metabolism: 3, 1
- Nitrogen metabolism: 3, 1
- Glycine, serine, alanine, and threonine metabolism: 3, 2
- Central Metabolism: 3, 7
- PHAs Metabolism: 2, 0
- Propanoate metabolism: 2, 3
- Nucleotides and nucleic acids: 2, 1
- Thiamine metabolism: 2, 0
- Nucleotides: 2, 1
- Membrane bioenergetics: 2, 1
- Purine metabolism: 2, 0
- Polyprenyl Metabolism: 2, 1
- Methylglyoxal Metabolism: 2, 3
- Biomass and maintenance functions: 2, 2
- Gluconeogenesis: 2, 0
- Sulfur metabolism: 2, 0
- Aromatic Compounds Degradation, B Ketoadipate pathway: 1, 0
- Benzoate degradation: 1, 1
- Aminosugars metabolism: 1, 0
- IMP Biosynthesis: 1, 1
- ATP-driven transport: 1, 3
- Coenzymes and prosthetic groups: 1, 1
- Fatty Acid Degradation: 1, 1
- Galactose metabolism: 1, 1
- Glucan Metabolism: 1, 0
- Glycerolipid metabolism: 1, 1
- Glyoxylate and dicarboxylate metabolism: 1, 0
- Calvin cycle/Pentose phosphate pathway: 1, 0
- Butanoate metabolism: 1, 1
- Lipids: 1, 0
- Respiratory chain: 1, 1
- Fructose and mannose metabolism: 1, 1
- Carbohydrates and related molecules: 1, 0
- Inositol phosphate metabolism: 1, 0
- Nicotinate and nicotinamide metabolism: 1, 1
- Respiration: 1, 1
- Alanine, aspartate and glutamate metabolism: 1, 1
- Oxidoreduction of electron transfer metabolites: 1, 0
- FUM transport: 1, 2
- Lipopolysaccharide biosynthesis: 1, 1
- Cofactor and Prosthetic Group Metabolism: 1, 3
- Tryptophan metabolism: 1, 2

Biomass reaction Biomass reaction: 0.000215957 10-Formyltetrahydrofolate + 0.497466 L-Alanine + 0.000215957 S-Adenosyl-L-methionine + 0.286451 L-Arginine + 0.233442 L-Asparagine + 0.233442 L-Aspartate + 52.4155 ATP + 0.00504062 Calcium + 0.00504062 Chloride + 0.000557809 Coenzyme A + 9.68419e-05 Co2+ + 0.129292 CTP + 0.000686609 Cu2+ + 0.0886878 L-Cysteine + 0.0253397 DATP + 0.0261638 DCTP + 0.0261638 DGTP + 0.0253397 DTTP + 0.000215957 Flavin adenine dinucleotide oxidized + 0.00650293 Fe2+ + 0.00756142 Fe3+ + 0.254849 L-Glutamine + 0.254849 L-Glutamate + 0.59329 Glycine + 0.208303 GTP + 47.0666 H2O + 0.0917461 L-Histidine + 0.281354 L-Isoleucine + 0.189029 Potassium + 0.436303 L-Leucine + 0.332324 L-Lysine + 0.148832 L-Methionine + 0.00840103 Magnesium + 0.000215957 5,10-Methylenetetrahydrofolate + 0.000669178 Mn2+ + 9.68419e-05 Menaquinol 8 + 0.00177318 Nicotinamide adenine dinucleotide + 0.000432883 Nicotinamide adenine dinucleotide phosphate + 0.179414 L-Phenylalanine + 0.214074 L-Proline + 0.000215957 Pyridoxal 5'-phosphate + 0.000215957 Riboflavin + 0.208977 L-Serine + 0.004201 Sulfate + 0.000215957 5,6,7,8-Tetrahydrofolate + 0.000215957 Thiamine diphosphate + 0.245675 L-Threonine + 0.0550478 L-Tryptophan + 0.133541 L-Tyrosine + 0.0968419 Undecaprenyl-diphospho-N-acetylmuramoyl-(N-acetylglucosamine)-L-ala-D-glu-meso-2,6-diaminopimeloyl-D-ala-D-ala + 0.139553 UTP + 0.409798 L-Valine + 0.000330231 Zinc => 52.2462 ADP + 52.2462 H+ + 52.242 Phosphate + 0.749462 Diphosphate